Alternate Carbon Metabolism in Lactococcus lactis
Subsystem of Lactococcus lactis subsp. lactis Il1403 (jmcamza/biotech-strains-gems), a genome-scale metabolic model of Lactococcus lactis. It holds 65 reactions and 51 genes.
The model file names no subsystems; reactions are grouped by the subsystem or pathway that their identifiers have in BiGG, VMH, KEGG or MetaCyc, so a group may be only a fragment of its pathway.

1. S-Propane-1,2-diol facilitated transport (12PPDt)
   (S)-Propane-1,2-diol [extracellular space] ⇌ (S)-Propane-1,2-diol [cytosol]

2. 5-dehydro-D-gluconate reductase (5DGLCNR), EC 1.1.1.69
   5-Dehydro-D-gluconate + H+ + NADPH ⇌ D-Gluconate + NADP+  (cytosol)
   Genes: NP_266302.1

3. Gluconokinase (GNK), EC 2.7.1.12
   ATP + D-Gluconate → 6-Phospho-D-gluconate + ADP + H+  (cytosol)
   Genes: NP_268341.1

4. Arbutin 6-phosphate glucohydrolase (AB6PGH), EC 3.2.1.86
   Arbutin 6-phosphate + H2O → D-Glucose 6-phosphate + Hydroquinone  (cytosol)
   Genes: NP_266331.1 or NP_267615.1

5. Phosphoglucomutase (PGMT), EC 5.4.2.5
   D-Glucose 1-phosphate ⇌ D-Glucose 6-phosphate  (cytosol)
   Genes: NP_266580.1 or NP_266899.1

6. N-acetylmuramate 6-phosphate hydrolase (ACM6PH), EC 4.2.1.126
   N-acetylmuramate 6-phosphate + H2O → N-Acetyl-D-glucosamine 6-phosphate + D-Lactate  (cytosol)
   Genes: NP_267286.1

7. N-acetylglucosamine-6-phosphate deacetylase (AGDC), EC 3.5.1.25
   N-Acetyl-D-glucosamine 6-phosphate + H2O → Acetate + D-Glucosamine 6-phosphate  (cytosol)
   Genes: NP_267491.1

8. Glucosamine-6-phosphate deaminase (G6PDA), EC 3.5.99.6
   D-Glucosamine 6-phosphate + H2O → D-Fructose 6-phosphate + Ammonium  (cytosol)
   Genes: NP_267729.1

9. D-fructose 6-phosphate phosphatase (F6PP)
   D-Fructose 6-phosphate + H2O → D-Fructose + Phosphate  (cytosol)
   Genes: NP_266227.1

10. Hexokinase (D-fructose:ATP) (HEX7), EC 2.7.1.4
   ATP + D-Fructose → ADP + D-Fructose 6-phosphate + H+  (cytosol)
   Genes: NP_267643.1

11. Mannitol-1-phosphate 5-dehydrogenase (M1PD), EC 1.1.1.17
   D-Mannitol 1-phosphate + NAD+ ⇌ D-Fructose 6-phosphate + H+ + NADH  (cytosol)
   Genes: NP_266180.1

12. Mannose-6-phosphate isomerase (MAN6PI), EC 5.3.1.8
   D-Mannose 6-phosphate ⇌ D-Fructose 6-phosphate  (cytosol)
   Genes: NP_266925.1

13. Xylose isomerase (XYLI2), EC 5.3.1.5
   D-Glucose ⇌ D-Fructose  (cytosol)
   Genes: NP_267665.1

14. N-acetylmannosamine 6-phosphate epimerase (AMANAPEr), EC 5.1.3.9
   N-Acetyl-D-mannosamine 6-phosphate ⇌ N-Acetyl-D-glucosamine 6-phosphate  (cytosol)
   Genes: NP_267331.1

15. N-acetyl-D-mannosamine kinase (AMANK), EC 2.7.1.60
   N-Acetyl-D-mannosamine + ATP → N-Acetyl-D-mannosamine 6-phosphate + ADP + H+  (cytosol)
   Genes: NP_266774.1

16. L-fucose isomerase (ARABDI), EC 5.3.1.3
   D Arabinose ⇌ D-Ribulose  (cytosol)
   Genes: NP_268367.1

17. Arginine deiminase (ARGDr), EC 3.5.3.6
   L-Arginine + H2O → L-Citrulline + Ammonium  (cytosol)
   Genes: NP_268194.1

18. 6-phospho-beta-glucosidase (BGLA1)
   H2O + 6pgg c → D-Glucose 6-phosphate + D-Glucose  (cytosol)
   Genes: NP_266331.1

19. Deoxyribokinase (DRBK), EC 2.7.1.15
   ATP + Deoxyribose → 2-Deoxy-D-ribose 5-phosphate + ADP + H+  (cytosol)
   Genes: NP_267795.1

20. Deoxyribose-phosphate aldolase (DRPA), EC 4.1.2.4
   2-Deoxy-D-ribose 5-phosphate → Acetaldehyde + Glyceraldehyde 3-phosphate  (cytosol)
   Genes: NP_267596.1

21. Tagatose-bisphosphate aldolase (TGBPA), EC 4.1.2.40
   D-Tagatose 1,6-biphosphate ⇌ Dihydroxyacetone phosphate + Glyceraldehyde 3-phosphate  (cytosol)

22. Glycerol-3-phosphate dehydrogenase (NADP) (G3PD2), EC 1.1.1.94
   Glycerol 3-phosphate + NADP+ ⇌ Dihydroxyacetone phosphate + H+ + NADPH  (cytosol)
   Genes: NP_267494.1

23. Phosphopentomutase 2 (deoxyribose) (PPM2), EC 5.4.2.7
   2-Deoxy-D-ribose 1-phosphate ⇌ 2-Deoxy-D-ribose 5-phosphate  (cytosol)
   Genes: NP_267085.1

24. Fructose-1-phosphate kinase (FRUK), EC 2.7.1.56
   ATP + D-Fructose 1-phosphate → ADP + D-Fructose 1,6-bisphosphate + H+  (cytosol)
   Genes: NP_267114.1

25. A-galactosidase (melibiose) (GALS3), EC 3.2.1.22
   H2O + Melibiose → D-Galactose + D-Glucose  (cytosol)
   Genes: NP_266857.1

26. Galactokinase (GALKr), EC 2.7.1.6
   ATP + D-Galactose ⇌ ADP + Alpha-D-Galactose 1-phosphate + H+  (cytosol)
   Genes: NP_268140.1

27. Glucuronate isomerase (D-glucuronate) (GUI1), EC 5.3.1.12
   D-Glucuronate ⇌ D-Fructuronate  (cytosol)
   Genes: NP_267784.1

28. Mannonate oxidoreductase (MANAO), EC 1.1.1.57
   D-Mannonate + NAD+ ⇌ D-Fructuronate + H+ + NADH  (cytosol)
   Genes: NP_267788.1

29. Glucuronate isomerase (D-galacturonate) (GUI2), EC 5.3.1.12
   D-Galacturonate ⇌ D-Tagaturonate  (cytosol)
   Genes: NP_267784.1

30. 3-hydroxyadipyl-CoA dehydrogenase (NAD+) (HADPCOADH3), EC 1.1.1.35
   (3S)-3-Hydroxyadipyl-CoA + NAD+ ⇌ H+ + NADH + 3-Oxoadipyl-CoA  (cytosol)

31. Ketoinositol reductase (INOSR)
   Myo-Inositol + NADP+ ⇌ H+ + NADPH + 2-Inosose  (cytosol)

32. B-galactosidase (LACZ), EC 3.2.1.23
   H2O + Lactose → D-Galactose + D-Glucose  (cytosol)
   Genes: NP_268137.2

33. Lactaldehyde dehydrogenase (LCADi), EC 1.2.1.22
   H2O + L-Lactaldehyde + NAD+ → 2 H+ + L-Lactate + NADH  (cytosol)
   Genes: NP_268312.1

34. Methylisocitrate lyase (MCITL2), EC 4.1.3.30
   Methylisocitrate ⇌ Pyruvate + Succinate  (cytosol)

35. Maltodextrin glucosidase (maltoheptaose) (MLTG5), EC 3.2.1.20
   H2O + Maltoheptaose → D-Glucose + Maltohexaose  (cytosol)
   Genes: NP_266857.1 or NP_267837.1

36. Maltodextrin glucosidase (maltohexaose) (MLTG4), EC 3.2.1.20
   H2O + Maltohexaose → D-Glucose + Maltopentaose  (cytosol)
   Genes: NP_266857.1 or NP_267837.1

37. Maltodextrin glucosidase (maltopentaose) (MLTG3), EC 3.2.1.74
   H2O + Maltopentaose → D-Glucose + Maltotetraose  (cytosol)
   Genes: NP_266857.1 or NP_267837.1

38. Maltodextrin glucosidase (maltotetraose) (MLTG2)
   H2O + Maltotetraose → D-Glucose + Maltotriose  (cytosol)
   Genes: NP_266857.1 or NP_267837.1 or NP_267838.1

39. Maltodextrin glucosidase (maltotriose) (MLTG1), EC 3.2.1.20
   H2O + Maltotriose → D-Glucose + Maltose  (cytosol)
   Genes: NP_266857.1 or NP_267837.1 or NP_267838.1

40. D-mannonate hydrolyase (MNNH), EC 4.2.1.8
   D-Mannonate → 2-Dehydro-3-deoxy-D-gluconate + H2O  (cytosol)
   Genes: NP_267787.1

41. 2-dehydro-3-deoxygluconokinase (DDGLK), EC 2.7.1.45
   2-Dehydro-3-deoxy-D-gluconate + ATP → 2-Dehydro-3-deoxy-D-gluconate 6-phosphate + ADP + H+  (cytosol)
   Genes: NP_267783.1

42. 2-Oxobutanoate formate lyase (OBTFL), EC 2.3.1.54
   2-Oxobutanoate + CoA → Formate + Propanoyl-CoA  (cytosol)
   Genes: NP_266820.1 or (NP_266820.1 and NP_267970.1)

43. 2-methylcitrate synthase (MCITS), EC 2.3.3.5
   H2O + Oxaloacetate + Propanoyl-CoA → 2-Methylcitrate + CoA + H+  (cytosol)
   Genes: NP_266826.2

44. Phosphate acetyltransferase (PTA2), EC 2.3.1.8
   Phosphate + Propanoyl-CoA → CoA + Propanoyl phosphate  (cytosol)
   Genes: NP_267815.1

45. Propionate kinase (PPAKr), EC 2.7.2.15
   ADP + Propanoyl phosphate ⇌ ATP + Propionate (n-C3:0)  (cytosol)
   Genes: NP_268169.1 or NP_268170.1

46. Acetate-CoA ligase (ADP-forming) (ACCOAL), EC 6.2.1.13
   ATP + CoA + Propionate (n-C3:0) → ADP + Phosphate + Propanoyl-CoA  (cytosol)

47. Phosphofructokinase (PFK_2), EC 2.7.1.56
   ATP + D-Tagatose 6-phosphate → ADP + H+ + D-Tagatose 1,6-biphosphate  (cytosol)
   Genes: NP_267489.1

48. Phosphoglycolate phosphatase (PGLYCP), EC 3.1.3.18
   2-Phosphoglycolate + H2O → Glycolate + Phosphate  (cytosol)
   Genes: NP_266899.1 or NP_267060.1 or NP_267909.1 or NP_268003.1

49. Phosphomannomutase (PMANM), EC 5.4.2.8
   D-Mannose 1-phosphate ⇌ D-Mannose 6-phosphate  (cytosol)
   Genes: NP_266726.1

50. Mannose 6-phosphate phosphatase (MN6PP)
   H2O + D-Mannose 6-phosphate → D-Mannose + Phosphate  (cytosol)
   Genes: NP_266227.1 or NP_267299.1

51. Hexokinase (D-mannose:ATP) (HEX4), EC 2.7.1.7
   ATP + D-Mannose → ADP + H+ + D-Mannose 6-phosphate  (cytosol)

52. Phosphopentomutase (PPM), EC 5.4.2, 5.4.2.2, 5.4.2.7
   Alpha-D-Ribose 1-phosphate ⇌ Alpha-D-Ribose 5-phosphate  (cytosol)
   Genes: NP_267085.1

53. Ribose 5-phosphate phosphatase (R5PP)
   H2O + Alpha-D-Ribose 5-phosphate → Phosphate + D-Ribose  (cytosol)
   Genes: NP_266227.1

54. Ribokinase (RBK), EC 2.7.1.15
   ATP + D-Ribose → ADP + H+ + Alpha-D-Ribose 5-phosphate  (cytosol)
   Genes: NP_267795.1

55. Sucrose hydrolyzing enzyme (SUCR), EC 3.2.1.48
   H2O + Sucrose → D-Fructose + D-Glucose  (cytosol)
   Genes: NP_267837.1

56. Trehalose-6-phosphate hydrolase (TRE6PH), EC 3.2.1.93
   H2O + Alpha,alpha'-Trehalose 6-phosphate → D-Glucose 6-phosphate + D-Glucose  (cytosol)
   Genes: NP_267649.1 or NP_267837.1

57. UDPglucose 4-epimerase (UDPG4E), EC 5.1.3.2
   UDPglucose ⇌ UDPgalactose  (cytosol)
   Genes: NP_266367.1 or NP_268136.1

58. 4-methyl-2-oxopentaoate dehydrogenase (ferredoxin) (VOR1b)
   4-Methyl-2-oxopentanoate + CoA + Ferredoxin (oxidized form 4:2) ⇌ CO2 + H+ + Isovaleryl-CoA + Ferredoxin (reduced form 4:2)  (cytosol)

59. 3-methyl-2-oxobutanoate dehydrogenase (ferredoxin) (VOR2b)
   3-Methyl-2-oxobutanoate + CoA + Ferredoxin (oxidized form 4:2) ⇌ CO2 + H+ + Isobutyryl-CoA + Ferredoxin (reduced form 4:2)  (cytosol)

60. 3-methyl-2-oxopentanoate dehydrogenase (ferredoxin) (VOR3b)
   (S)-3-Methyl-2-oxopentanoate + CoA + Ferredoxin (oxidized form 4:2) ⇌ CO2 + H+ + 2-Methylbutanoyl-CoA + Ferredoxin (reduced form 4:2)  (cytosol)

61. Xylose isomerase (XYLI1), EC 5.3.1.5
   D-Xylose ⇌ D-Xylulose  (cytosol)
   Genes: NP_267665.1

62. Xylulokinase (XYLK), EC 2.7.1.17
   ATP + D-Xylulose → ADP + H+ + D-Xylulose 5-phosphate  (cytosol)
   Genes: NP_267664.1

63. Glycerol-3-phosphatase (G3PT), EC 3.1.3.21
   Glycerol 3-phosphate + H2O → Glycerol + Phosphate  (cytosol)
   Genes: NP_266227.1

64. Glycerol dehydrogenase (GLYCDx), EC 1.1.1.6
   Glycerol + NAD+ → Dihydroxyacetone + H+ + NADH  (cytosol)
   Genes: NP_267712.1

65. Glycerol kinase (GLYK), EC 2.7.1.30
   ATP + Glycerol → ADP + Glycerol 3-phosphate + H+  (cytosol)
   Genes: NP_267402.1